One subsystem of AGORA2 Actinobacillus pleuropneumoniae serovar 3 str JL03, a genome-scale metabolic model of Actinobacillus pleuropneumoniae serovar 3 str JL03, version 2.01: 18 reactions and 5 genes.

1. Hydrolysis of L-alanyl-L-aspartate, EC 3.4.11.23
   L-alanyl-L-aspartate + Water <=> L-alanine + L-aspartate  (cytosol)
   Genes: APJL_RS10495 or APJL_RS05485 or APJL_RS06765 or APJL_RS01345 or APJL_RS02030

2. Hydrolysis of L-alanyl-L-glutamine, EC 3.4.11.23
   L-alanyl-L-glutamine + Water <=> L-alanine + L-glutamine  (cytosol)
   Genes: APJL_RS10495 or APJL_RS05485 or APJL_RS06765 or APJL_RS01345 or APJL_RS02030

3. Hydrolysis of L-alanyl-L-glutamate, EC 3.4.11.23
   L-alanyl-L-glutamate + Water <=> L-alanine + L-glutamate  (cytosol)
   Genes: APJL_RS10495 or APJL_RS05485 or APJL_RS06765 or APJL_RS01345 or APJL_RS02030

4. Hydrolysis of L-alanylglycine, EC 3.4.11.23
   L-alanylglycine + Water <=> L-alanine + Glycine  (cytosol)
   Genes: APJL_RS10495 or APJL_RS05485 or APJL_RS06765 or APJL_RS01345 or APJL_RS02030

5. Hydrolysis of L-alanyl-L-histidine, EC 3.4.11.23
   L-alanyl-L-histidine + Water <=> L-alanine + L-histidine  (cytosol)
   Genes: APJL_RS10495 or APJL_RS05485 or APJL_RS06765 or APJL_RS01345 or APJL_RS02030

6. Hydrolysis of L-alanyl-L-leucine, EC 3.4.11.23
   L-alanyl-L-leucine + Water <=> L-alanine + L-leucine  (cytosol)
   Genes: APJL_RS10495 or APJL_RS05485 or APJL_RS06765 or APJL_RS01345 or APJL_RS02030

7. Hydrolysis of L-alanyl-L-threonine, EC 3.4.11.23
   L-alanyl-L-threonine + Water <=> L-alanine + L-threonine  (cytosol)
   Genes: APJL_RS10495 or APJL_RS05485 or APJL_RS06765 or APJL_RS01345 or APJL_RS02030

8. Hydrolysis of L-methionyl-L-alanine, EC 3.4.11.23
   Water + L-methionyl-L-alanine <=> L-alanine + L-methionine  (cytosol)
   Genes: APJL_RS10495 or APJL_RS05485 or APJL_RS06765 or APJL_RS01345 or APJL_RS02030

9. Hydrolysis of Glycyl-L-methionine, EC 3.4.11.23
   Glycyl-L-methionine + Water <=> Glycine + L-methionine  (cytosol)
   Genes: APJL_RS10495 or APJL_RS05485 or APJL_RS06765 or APJL_RS01345 or APJL_RS02030

10. Hydrolysis of Glycyl-L-asparagine, EC 3.4.11.23
   Glycyl-L-asparagine + Water <=> L-asparagine + Glycine  (cytosol)
   Genes: APJL_RS10495 or APJL_RS05485 or APJL_RS06765 or APJL_RS01345 or APJL_RS02030

11. Hydrolysis of Glycyl-L-aspartate, EC 3.4.11.23
   Glycyl-L-aspartate + Water <=> L-aspartate + Glycine  (cytosol)
   Genes: APJL_RS10495 or APJL_RS05485 or APJL_RS06765 or APJL_RS01345 or APJL_RS02030

12. Hydrolysis of Glycyl-L-glutamine, EC 3.4.11.23
   Glycyl-L-glutamine + Water <=> L-glutamine + Glycine  (cytosol)
   Genes: APJL_RS10495 or APJL_RS05485 or APJL_RS06765 or APJL_RS01345 or APJL_RS02030

13. Hydrolysis of Glycyl-L-glutamate, EC 3.4.11.23
   Glycyl-L-glutamate + Water <=> L-glutamate + Glycine  (cytosol)
   Genes: APJL_RS10495 or APJL_RS05485 or APJL_RS06765 or APJL_RS01345 or APJL_RS02030

14. Hydrolysis of Glycylleucine, EC 3.4.11.2
   Glycylleucine + Water <=> Glycine + L-leucine  (cytosol)
   Genes: APJL_RS10495 or APJL_RS05485 or APJL_RS06765 or APJL_RS01345 or APJL_RS02030

15. Hydrolysis of Glycylphenylalanine, EC 3.4.11.2
   Glycylphenylalanine + Water <=> Glycine + L-phenylalanine  (cytosol)
   Genes: APJL_RS10495 or APJL_RS05485 or APJL_RS06765 or APJL_RS01345 or APJL_RS02030

16. Hydrolysis of Prolylglycine, EC 3.4.13.18
   Glycylproline + Water <=> Glycine + L-proline  (cytosol)
   Genes: APJL_RS10495 or APJL_RS05485 or APJL_RS06765 or APJL_RS01345 or APJL_RS02030

17. Hydrolysis of Glycyl-L-tyrosine, EC 3.4.11.23
   Glycyl-L-tyrosine + Water <=> Glycine + L-tyrosine  (cytosol)
   Genes: APJL_RS10495 or APJL_RS05485 or APJL_RS06765 or APJL_RS01345 or APJL_RS02030

18. Gly-Cys aminopeptidase
   Gly-Cys + Water => L-cysteine + Glycine  (cytosol)
   Genes: APJL_RS10495 or APJL_RS05485 or APJL_RS06765 or APJL_RS01345 or APJL_RS02030

Genes: APJL_RS10495, APJL_RS05485, APJL_RS06765, APJL_RS01345, APJL_RS02030

Subsystem: Peptide metabolism